Pathway: Other glycan degradation - Enterobacter sp. E20
KEGG pathway enx00511
Organism: Enterobacter sp. E20 (Prokaryotes > Bacteria > Enterobacteria > Enterobacter)
Genes are placed on KEGG's reference pathway by orthology. The organism may not use every step.
Only part of this genome's gene assignments is listed here.
Class: Metabolism > Glycan biosynthesis and metabolism

## Genes
* lacZ (NI40_004790): beta-galactosidase [K01190; EC 3.2.1.23]
* NI40_002520: beta-N-acetylhexosaminidase [K12373; EC 3.2.1.52]
